Lactobacillus casei strain MJA 12 (Tjmoutinho/Lactobacillus): Geraniol degradation
Organism: Lacticaseibacillus casei
3 reactions and 1 gene.
The model file names no subsystems; reactions are grouped by the subsystem or pathway that their identifiers have in BiGG, VMH, KEGG or MetaCyc, so a group may be only a fragment of its pathway.

reaction | equation | compartment | EC | gene rule | PMID
rxn07875_c: rxn07875 | H2O + NAD + Geranial <=> NADH + 2 H+ + Geranic acid | cytosol | 1.2.1.-, 1.2.1.86 | 1582__SBML_DOTWSBML_DOT__peg_._61 | -
rxn07876_c: rxn07876 | H2O + NAD + (R)-(+)-Citronellal <=> NADH + 2 H+ + Citronellate | cytosol | 1.2.1.- | 1582__SBML_DOTWSBML_DOT__peg_._61 | -
rxn07885_c: rxn07885 | H2O + NAD + (S)-(-)-Citronellal <=> NADH + 2 H+ + Citronellate | cytosol | 1.2.1.- | 1582__SBML_DOTWSBML_DOT__peg_._61 | -